D-Glutamine and D-glutamate metabolism in Bacteroides ihuae
Subsystem of 1852362.3 (emmamglass/ProbioticsAndWomensHealth), a genome-scale metabolic model of Bacteroides ihuae. It holds 3 reactions and 3 genes.
The model file names no subsystems; reactions are grouped by the subsystem or pathway that their identifiers have in BiGG, VMH, KEGG or MetaCyc, so a group may be only a fragment of its pathway.
The model names genes by KEGG entries, such as bth:BT_3447. These are probably homologs, not this organism's own genes.

1. UDP-N-acetylmuramate:L-alanine ligase (ADP-forming), EC 6.3.2.8
   UDP-MurNAc + ATP + L-Alanine => UDP-N-acetylmuramoyl-L-alanine + ADP + Phosphate + H+  (cytosol)
   Genes: bth:BT_3447

2. UDP-N-acetylmuramoyl-L-alanine:D-glutamate ligase(ADP-forming), EC 6.3.2.9
   UDP-N-acetylmuramoyl-L-alanine + ATP + D-Glutamate => UDP-N-acetylmuramoyl-L-alanyl-D-glutamate + ADP + Phosphate + H+  (cytosol)
   Genes: btho:Btheta7330_04845

3. Glutamate Racemase, EC 5.1.1.3
   L-Glutamate <=> D-Glutamate  (cytosol)
   Genes: bcac:CGC64_05485

Genes: bth:BT_3447, bcac:CGC64_05485, btho:Btheta7330_04845